A KEGG organism pathway
Organism: Methylococcus capsulatus (Prokaryotes > Bacteria > other Gammaproteobacteria > Methylococcus) (part 1 of 2)
The steps and any description are KEGG's general ones. This genome's genes are matched to them by orthology.

## Reaction sequence 1
Step 1: Pyruvate <=> (S)-2-Acetolactate. (S)-2-Acetolactate + CO2 <=> 2 Pyruvate (R00226, EC 2.2.1.6). Catalysed by acetolactate synthase I/II/III large subunit: ilvK (MCA1837), ilvB (MCA2270); acetolactate synthase I/III small subunit: ilvN (MCA2271).
Step 2: (S)-2-Acetolactate <=> 3-Hydroxy-3-methyl-2-oxobutanoic acid (R05071, EC 1.1.1.86). Catalysed by ketol-acid reductoisomerase: ilvC (MCA2272).
Step 3: 3-Hydroxy-3-methyl-2-oxobutanoic acid <=> (R)-2,3-Dihydroxy-3-methylbutanoate. (R)-2,3-Dihydroxy-3-methylbutanoate + NADP+ <=> 3-Hydroxy-3-methyl-2-oxobutanoic acid + NADPH + H+ (R04440, EC 1.1.1.86). Catalysed by ketol-acid reductoisomerase: ilvC.
Alternative to steps 2-3: (S)-2-Acetolactate => (R)-2,3-Dihydroxy-3-methylbutanoate. (R)-2,3-Dihydroxy-3-methylbutanoate + NADP+ <=> (S)-2-Acetolactate + NADPH + H+ (R04439, EC 1.1.1.86). Catalysed by ketol-acid reductoisomerase: ilvC.
Step 4: (R)-2,3-Dihydroxy-3-methylbutanoate <=> 3-Methyl-2-oxobutanoic acid. (R)-2,3-Dihydroxy-3-methylbutanoate <=> 3-Methyl-2-oxobutanoic acid + H2O (R04441, EC 4.2.1.9). Catalysed by dihydroxy-acid dehydratase: ilvD (MCA2082).
Step 5: 3-Methyl-2-oxobutanoic acid <=> L-Valine. L-Valine + 2-Oxoglutarate <=> 3-Methyl-2-oxobutanoic acid + L-Glutamate (R01214, EC 2.6.1.42). Catalysed by branched-chain amino acid aminotransferase: ilvE (MCA2344).
Step 6: New starting compound: 2-Oxobutanoate <=> (S)-2-Aceto-2-hydroxybutanoate. Pyruvate + 2-Oxobutanoate <=> (S)-2-Aceto-2-hydroxybutanoate + CO2 (R08648, EC 2.2.1.6). Catalysed by acetolactate synthase I/II/III large subunit: ilvK, ilvB; acetolactate synthase I/III small subunit: ilvN.
Step 7: (S)-2-Aceto-2-hydroxybutanoate <=> (R)-3-Hydroxy-3-methyl-2-oxopentanoate (R05069, EC 1.1.1.86). Catalysed by ketol-acid reductoisomerase: ilvC.
Step 8: (R)-3-Hydroxy-3-methyl-2-oxopentanoate <=> (R)-2,3-Dihydroxy-3-methylpentanoate. (R)-2,3-Dihydroxy-3-methylpentanoate + NADP+ <=> (R)-3-Hydroxy-3-methyl-2-oxopentanoate + NADPH + H+ (R05068, EC 1.1.1.86). Catalysed by ketol-acid reductoisomerase: ilvC.
Step 9: (R)-2,3-Dihydroxy-3-methylpentanoate <=> (S)-3-Methyl-2-oxopentanoic acid. (R)-2,3-Dihydroxy-3-methylpentanoate <=> (S)-3-Methyl-2-oxopentanoic acid + H2O (R05070, EC 4.2.1.9). Catalysed by dihydroxy-acid dehydratase: ilvD.
Step 10: (S)-3-Methyl-2-oxopentanoic acid <=> L-Isoleucine. L-Isoleucine + 2-Oxoglutarate <=> (S)-3-Methyl-2-oxopentanoic acid + L-Glutamate (R02199, EC 2.6.1.42). Catalysed by branched-chain amino acid aminotransferase: ilvE.

## Reaction sequence 2
Step 1: L-Glutamate <=> L-Glutamyl-tRNA(Glu). tRNA(Glu) + L-Glutamate + ATP <=> L-Glutamyl-tRNA(Glu) + Diphosphate + AMP (R05578, EC 6.1.1.17). Catalysed by glutamyl-tRNA synthetase: gltX-2 (MCA1234).
Step 2: L-Glutamyl-tRNA(Glu) <=> (S)-4-Amino-5-oxopentanoate. L-Glutamyl-tRNA(Glu) + NADPH + H+ <=> (S)-4-Amino-5-oxopentanoate + tRNA(Glu) + NADP+ (R04109, EC 1.2.1.70). Catalysed by glutamyl-tRNA reductase: hemA (MCA1052).
Step 3: (S)-4-Amino-5-oxopentanoate <=> 5-Aminolevulinate. 5-Aminolevulinate <=> (S)-4-Amino-5-oxopentanoate (R02272, EC 5.4.3.8). Catalysed by glutamate-1-semialdehyde 2,1-aminomutase: hemL (MCA0054).
Step 4: 5-Aminolevulinate <=> Porphobilinogen. 2 5-Aminolevulinate <=> Porphobilinogen + 2 H2O (R00036, EC 4.2.1.24). Catalysed by porphobilinogen synthase: hemB (MCA2793).
Step 5: Porphobilinogen <=> Hydroxymethylbilane. 4 Porphobilinogen + H2O <=> Hydroxymethylbilane + 4 Ammonia (R00084, EC 2.5.1.61). Catalysed by hydroxymethylbilane synthase: hemC (MCA3060).
Step 6: Hydroxymethylbilane <=> Uroporphyrinogen III. Hydroxymethylbilane <=> Uroporphyrinogen III + H2O (R03165, EC 4.2.1.75). Catalysed by uroporphyrinogen III methyltransferase / synthase: hemDX (MCA3061).
Step 7: Uroporphyrinogen III <=> Coproporphyrinogen III. Uroporphyrinogen III <=> Coproporphyrinogen III + 4 CO2 (R03197, EC 4.1.1.37). Catalysed by uroporphyrinogen decarboxylase: hemE (MCA0332).
Step 8: Coproporphyrinogen III <=> Protoporphyrinogen IX. Coproporphyrinogen III + Oxygen <=> Protoporphyrinogen IX + 2 CO2 + 2 H2O (R03220, EC 1.3.3.3). Catalysed by coproporphyrinogen III oxidase: hemF (MCA2791). Alternatively: Coproporphyrinogen III + 2 S-Adenosyl-L-methionine <=> Protoporphyrinogen IX + 2 CO2 + 2 L-Methionine + 2 5'-Deoxyadenosine (R06895, EC 1.3.98.3). Catalysed by oxygen-independent coproporphyrinogen III oxidase: hemN (MCA0115).
Step 9: Protoporphyrinogen IX => Protoporphyrin. Protoporphyrinogen IX + 3 Acceptor <=> Protoporphyrin + 3 Reduced acceptor (R12605, EC 1.3.99.-). Catalysed by protoporphyrinogen IX oxidase: MCA1258.
Step 10: Protoporphyrin <=> Heme. Protoporphyrin + Fe2+ <=> Heme + 2 H+ (R00310, EC 4.98.1.1). Catalysed by protoporphyrin/coproporphyrin ferrochelatase: hemH (MCA1671).

## Reaction sequence 3 (genes listed for only part of it)
Step 1: 5-Phospho-alpha-D-ribose 1-diphosphate <=> 1-(5-Phospho-D-ribosyl)-ATP. 1-(5-Phospho-D-ribosyl)-ATP + Diphosphate <=> ATP + 5-Phospho-alpha-D-ribose 1-diphosphate (R01071, EC 2.4.2.17). Catalysed by ATP phosphoribosyltransferase: hisG (MCA1964); ATP phosphoribosyltransferase regulatory subunit: MCA1979.
Step 2: 1-(5-Phospho-D-ribosyl)-ATP <=> Phosphoribosyl-AMP. 1-(5-Phospho-D-ribosyl)-ATP + H2O <=> Phosphoribosyl-AMP + Diphosphate (R04035, EC 3.6.1.31). Catalysed by phosphoribosyl-ATP pyrophosphohydrolase: hisE (MCA2800).
Step 3: Phosphoribosyl-AMP <=> 5-(5-Phospho-D-ribosylaminoformimino)-1-(5-phosphoribosyl)-imidazole-4-carboxamide. Phosphoribosyl-AMP + H2O <=> 5-(5-Phospho-D-ribosylaminoformimino)-1-(5-phosphoribosyl)-imidazole-4-carboxamide (R04037, EC 3.5.4.19). Catalysed by phosphoribosyl-AMP cyclohydrolase: hisI (MCA2801).
Step 4: 5-(5-Phospho-D-ribosylaminoformimino)-1-(5-phosphoribosyl)-imidazole-4-carboxamide <=> N-(5'-Phospho-D-1'-ribulosylformimino)-5-amino-1-(5''-phospho-D-ribosyl)-4-imidazolecarboxamide (R04640, EC 5.3.1.16). Catalysed by phosphoribosylformimino-5-aminoimidazole carboxamide ribotide isomerase: hisA (MCA2803), MCA2867.
Step 5: N-(5'-Phospho-D-1'-ribulosylformimino)-5-amino-1-(5''-phospho-D-ribosyl)-4-imidazolecarboxamide <=> D-erythro-1-(Imidazol-4-yl)glycerol 3-phosphate. N-(5'-Phospho-D-1'-ribulosylformimino)-5-amino-1-(5''-phospho-D-ribosyl)-4-imidazolecarboxamide + L-Glutamine <=> D-erythro-1-(Imidazol-4-yl)glycerol 3-phosphate + 1-(5'-Phosphoribosyl)-5-amino-4-imidazolecarboxamide + L-Glutamate (R04558, EC 4.3.2.10). Catalysed by imidazole glycerol-phosphate synthase subunit HisF: hisF (MCA2802); imidazole glycerol-phosphate synthase subunit HisH: hisH (MCA2804).
Step 6: D-erythro-1-(Imidazol-4-yl)glycerol 3-phosphate <=> 3-(Imidazol-4-yl)-2-oxopropyl phosphate. D-erythro-1-(Imidazol-4-yl)glycerol 3-phosphate <=> 3-(Imidazol-4-yl)-2-oxopropyl phosphate + H2O (R03457, EC 4.2.1.19). Catalysed by imidazoleglycerol-phosphate dehydratase: hisB (MCA2805).
Step 7: 3-(Imidazol-4-yl)-2-oxopropyl phosphate <=> L-Histidinol phosphate. L-Histidinol phosphate + 2-Oxoglutarate <=> 3-(Imidazol-4-yl)-2-oxopropyl phosphate + L-Glutamate (R03243, EC 2.6.1.9). Catalysed by histidinol-phosphate aminotransferase: hisC-1 (MCA1113), hisC-2 (MCA1417).
Step 8: L-Histidinol phosphate <=> L-Histidinol. Reaction R03013. No gene is listed for this step.
Step 9: L-Histidinol <=> L-Histidinal. L-Histidinol + NAD+ <=> L-Histidinal + NADH + H+ (R03012, EC 1.1.1.23). Catalysed by histidinol dehydrogenase: hisD (MCA1963).
Step 10: L-Histidinal <=> L-Histidine. L-Histidinal + H2O + NAD+ <=> L-Histidine + NADH + H+ (R01163, EC 1.1.1.23). Catalysed by histidinol dehydrogenase: hisD.

## Reaction sequence 4
Step 1: L-Glutamyl-tRNA(Glu) <=> (S)-4-Amino-5-oxopentanoate. Reaction R04109 (hemA), as in step 2 of reaction sequence 2.
Step 2: (S)-4-Amino-5-oxopentanoate <=> 5-Aminolevulinate. Reaction R02272 (hemL), as in step 3 of reaction sequence 2.
Step 3: 5-Aminolevulinate <=> Porphobilinogen. Reaction R00036 (hemB), as in step 4 of reaction sequence 2.
Step 4: Porphobilinogen <=> Hydroxymethylbilane. Reaction R00084 (hemC), as in step 5 of reaction sequence 2.
Step 5: Hydroxymethylbilane <=> Uroporphyrinogen III. Reaction R03165 (hemDX), as in step 6 of reaction sequence 2.
Step 6: Uroporphyrinogen III <=> Precorrin 2. 2 S-Adenosyl-L-methionine + Uroporphyrinogen III <=> 2 S-Adenosyl-L-homocysteine + Precorrin 2 (R03194, EC 2.1.1.107). Catalysed by uroporphyrin-III C-methyltransferase / precorrin-2 dehydrogenase / sirohydrochlorin ferrochelatase: cysG (MCA2089); uroporphyrinogen III methyltransferase / synthase: hemDX.
Step 7: Precorrin 2 <=> Sirohydrochlorin. Precorrin 2 + NAD+ <=> Sirohydrochlorin + NADH + H+ (R03947, EC 1.3.1.76). Catalysed by uroporphyrin-III C-methyltransferase / precorrin-2 dehydrogenase / sirohydrochlorin ferrochelatase: cysG.
Step 8: Sirohydrochlorin <=> Siroheme. Siroheme + 2 H+ <=> Fe2+ + Sirohydrochlorin (R02864, EC 4.99.1.4). Catalysed by uroporphyrin-III C-methyltransferase / precorrin-2 dehydrogenase / sirohydrochlorin ferrochelatase: cysG.

## Reaction sequence 5
Step 1: Phosphoenolpyruvate + D-Erythrose 4-phosphate <=> 2-Dehydro-3-deoxy-D-arabino-heptonate 7-phosphate. Phosphoenolpyruvate + D-Erythrose 4-phosphate + H2O <=> 2-Dehydro-3-deoxy-D-arabino-heptonate 7-phosphate + Orthophosphate (R01826, EC 2.5.1.54). Catalysed by 3-deoxy-7-phosphoheptulonate synthase: MCA1076.
Step 2: 2-Dehydro-3-deoxy-D-arabino-heptonate 7-phosphate <=> 3-Dehydroquinate. 2-Dehydro-3-deoxy-D-arabino-heptonate 7-phosphate <=> 3-Dehydroquinate + Orthophosphate (R03083, EC 4.2.3.4). Catalysed by 3-dehydroquinate synthase: aroB (MCA0331).
Step 3: 3-Dehydroquinate <=> 3-Dehydroshikimate. 3-Dehydroquinate <=> 3-Dehydroshikimate + H2O (R03084, EC 4.2.1.10). Catalysed by 3-dehydroquinate dehydratase II: aroQ (MCA1044).
Step 4: 3-Dehydroshikimate <=> Shikimate. Shikimate + NADP+ <=> 3-Dehydroshikimate + NADPH + H+ (R02413, EC 1.1.1.25). Catalysed by shikimate dehydrogenase: aroE (MCA2794).
Step 5: Shikimate <=> Shikimate 3-phosphate. ATP + Shikimate <=> ADP + Shikimate 3-phosphate (R02412, EC 2.7.1.71). Catalysed by shikimate kinase: aroK (MCA0330).
Step 6: Shikimate 3-phosphate <=> 5-O-(1-Carboxyvinyl)-3-phosphoshikimate. Phosphoenolpyruvate + Shikimate 3-phosphate <=> Orthophosphate + 5-O-(1-Carboxyvinyl)-3-phosphoshikimate (R03460, EC 2.5.1.19). Catalysed by 3-phosphoshikimate 1-carboxyvinyltransferase: aroA (MCA1415).
Step 7: 5-O-(1-Carboxyvinyl)-3-phosphoshikimate <=> Chorismate. 5-O-(1-Carboxyvinyl)-3-phosphoshikimate <=> Chorismate + Orthophosphate (R01714, EC 4.2.3.5). Catalysed by chorismate synthase: aroC (MCA0702).

## Reaction sequence 6
Step 1: Chorismate <=> Anthranilate. Chorismate + Ammonia <=> Anthranilate + Pyruvate + H2O (R00985, EC 4.1.3.27). Catalysed by anthranilate synthase component I: trpE (MCA2584); anthranilate synthase component II: trpG (MCA2585). Alternatively: Chorismate + L-Glutamine <=> Anthranilate + Pyruvate + L-Glutamate (R00986, EC 4.1.3.27). Catalysed by anthranilate synthase component I: trpE; anthranilate synthase component II: trpG.
Step 2: Anthranilate <=> N-(5-Phospho-D-ribosyl)anthranilate. N-(5-Phospho-D-ribosyl)anthranilate + Diphosphate <=> Anthranilate + 5-Phospho-alpha-D-ribose 1-diphosphate (R01073, EC 2.4.2.18). Catalysed by anthranilate phosphoribosyltransferase: trpD (MCA2586).
Step 3: N-(5-Phospho-D-ribosyl)anthranilate <=> 1-(2-Carboxyphenylamino)-1-deoxy-D-ribulose 5-phosphate (R03509, EC 5.3.1.24). Catalysed by phosphoribosylanthranilate isomerase: trpF (MCA2496).
Step 4: 1-(2-Carboxyphenylamino)-1-deoxy-D-ribulose 5-phosphate <=> Indoleglycerol phosphate. 1-(2-Carboxyphenylamino)-1-deoxy-D-ribulose 5-phosphate <=> Indoleglycerol phosphate + CO2 + H2O (R03508, EC 4.1.1.48). Catalysed by indole-3-glycerol phosphate synthase: MCA2587.
Step 5: Indoleglycerol phosphate <=> L-Tryptophan. L-Serine + Indoleglycerol phosphate <=> L-Tryptophan + D-Glyceraldehyde 3-phosphate + H2O (R02722, EC 4.2.1.20). Catalysed by tryptophan synthase alpha chain: trpA (MCA2494); tryptophan synthase beta chain: trpB (MCA2495).

## Reaction sequence 7
Step 1: L-Valine <=> 3-Methyl-2-oxobutanoic acid. Reaction R01214 (ilvE), as in step 5 of reaction sequence 1.
Step 2: 3-Methyl-2-oxobutanoic acid <=> 2-Dehydropantoate. 5,10-Methylenetetrahydrofolate + 3-Methyl-2-oxobutanoic acid + H2O <=> Tetrahydrofolate + 2-Dehydropantoate (R01226, EC 2.1.2.11). Catalysed by 3-methyl-2-oxobutanoate hydroxymethyltransferase: panB (MCA2314).
Step 3: 2-Dehydropantoate <=> (R)-Pantoate. (R)-Pantoate + NADP+ <=> 2-Dehydropantoate + NADPH + H+ (R02472, EC 1.1.1.169). Catalysed by 2-dehydropantoate 2-reductase: panE (MCA2523).
Step 4: New starting compound: L-Aspartate <=> beta-Alanine. L-Aspartate <=> beta-Alanine + CO2 (R00489, EC 4.1.1.11). Catalysed by aspartate 1-decarboxylase: panD (MCA2316).
Step 5: (R)-Pantoate + beta-Alanine <=> Pantothenate. ATP + (R)-Pantoate + beta-Alanine <=> AMP + Diphosphate + Pantothenate (R02473, EC 6.3.2.1). Catalysed by pantoate--beta-alanine ligase: panC (MCA2315).

## Reaction sequence 8
Step 1: 3-Methyl-2-oxobutanoic acid + Acetyl-CoA <=> alpha-Isopropylmalate. alpha-Isopropylmalate + CoA <=> Acetyl-CoA + 3-Methyl-2-oxobutanoic acid + H2O (R01213, EC 2.3.3.13). Catalysed by 2-isopropylmalate synthase: leuA (MCA2275).
Step 2: alpha-Isopropylmalate <=> (2R,3S)-3-Isopropylmalate. alpha-Isopropylmalate <=> 2-Isopropylmaleate + H2O (R03968, EC 4.2.1.33). Catalysed by 3-isopropylmalate/(R)-2-methylmalate dehydratase large subunit: leuC (MCA2065); 3-isopropylmalate/(R)-2-methylmalate dehydratase small subunit: leuD (MCA2064). Then: (2R,3S)-3-Isopropylmalate <=> 2-Isopropylmaleate + H2O (R04001, EC 4.2.1.33). Catalysed by 3-isopropylmalate/(R)-2-methylmalate dehydratase large subunit: leuC; 3-isopropylmalate/(R)-2-methylmalate dehydratase small subunit: leuD.
Step 3: (2R,3S)-3-Isopropylmalate => 4-Methyl-2-oxopentanoate. (2R,3S)-3-Isopropylmalate + NAD+ <=> (2S)-2-Isopropyl-3-oxosuccinate + NADH + H+ (R04426, EC 1.1.1.85). Catalysed by 3-isopropylmalate dehydrogenase: leuB (MCA2063). Then: 4-Methyl-2-oxopentanoate + CO2 <=> (2S)-2-Isopropyl-3-oxosuccinate (R01652). Non-enzymatic.

## Reaction sequence 9
Step 1: D-Glucose 1-phosphate <=> dTDP-glucose. dTTP + D-Glucose 1-phosphate <=> Diphosphate + dTDP-glucose (R02328, EC 2.7.7.24). Catalysed by glucose-1-phosphate thymidylyltransferase: rfbA (MCA1283).
Step 2: dTDP-glucose <=> dTDP-4-oxo-6-deoxy-D-glucose. dTDP-glucose <=> dTDP-4-oxo-6-deoxy-D-glucose + H2O (R06513, EC 4.2.1.46). Catalysed by dTDP-glucose 4,6-dehydratase: rfbB (MCA1282).
Step 3: dTDP-4-oxo-6-deoxy-D-glucose <=> dTDP-4-dehydro-beta-L-rhamnose (R06514, EC 5.1.3.13). Catalysed by dTDP-4-dehydrorhamnose 3,5-epimerase: rfbC (MCA1284).
Step 4: dTDP-4-dehydro-beta-L-rhamnose <=> dTDP-L-rhamnose. dTDP-L-rhamnose + NADP+ <=> dTDP-4-dehydro-beta-L-rhamnose + NADPH + H+ (R02777, EC 1.1.1.133). Catalysed by dTDP-4-dehydrorhamnose reductase: rfbD (MCA1285).

## Reaction sequence 10
Step 1: L-Serine <=> O-Acetyl-L-serine. L-Serine + Acetyl-CoA <=> O-Acetyl-L-serine + CoA (R00586, EC 2.3.1.30). Catalysed by serine O-acetyltransferase: MCA1436, cysE-1 (MCA1830), cysE-2 (MCA2611).
Step 2: O-Acetyl-L-serine + Hydrogen sulfide <=> L-Cysteine. O-Acetyl-L-serine + Hydrogen sulfide <=> L-Cysteine + Acetate (R00897, EC 2.5.1.47). Catalysed by cysteine synthase: cysK (MCA1022).

## Reaction sequence 11 (genes listed for only part of it)
Step 1: GTP <=> 2,5-Diamino-6-(5-phospho-D-ribosylamino)pyrimidin-4(3H)-one. GTP + 4 H2O <=> Formate + 2,5-Diamino-6-(5-phospho-D-ribosylamino)pyrimidin-4(3H)-one + 2 Orthophosphate (R00425, EC 3.5.4.25). Catalysed by 3,4-dihydroxy 2-butanone 4-phosphate synthase / GTP cyclohydrolase II: ribBA (MCA1656).
Step 2: 2,5-Diamino-6-(5-phospho-D-ribosylamino)pyrimidin-4(3H)-one <=> 5-Amino-6-(5'-phosphoribosylamino)uracil. 2,5-Diamino-6-(5-phospho-D-ribosylamino)pyrimidin-4(3H)-one + H2O <=> 5-Amino-6-(5'-phosphoribosylamino)uracil + Ammonia (R03459, EC 3.5.4.26). Catalysed by diaminohydroxyphosphoribosylaminopyrimidine deaminase / 5-amino-6-(5-phosphoribosylamino)uracil reductase: ribD (MCA1658).
Step 3: 5-Amino-6-(5'-phosphoribosylamino)uracil <=> 5-Amino-6-(5'-phospho-D-ribitylamino)uracil. 5-Amino-6-(5'-phospho-D-ribitylamino)uracil + NADP+ <=> 5-Amino-6-(5'-phosphoribosylamino)uracil + NADPH + H+ (R03458, EC 1.1.1.193). Catalysed by diaminohydroxyphosphoribosylaminopyrimidine deaminase / 5-amino-6-(5-phosphoribosylamino)uracil reductase: ribD.
Step 4: 5-Amino-6-(5'-phospho-D-ribitylamino)uracil <=> 5-Amino-6-(1-D-ribitylamino)uracil. Reaction R07280. No gene is listed for this step.
Step 5: New starting compound: D-Ribulose 5-phosphate <=> L-3,4-Dihydroxybutan-2-one 4-phosphate. D-Ribulose 5-phosphate <=> L-3,4-Dihydroxybutan-2-one 4-phosphate + Formate (R07281, EC 4.1.99.12). Catalysed by 3,4-dihydroxy 2-butanone 4-phosphate synthase / GTP cyclohydrolase II: ribBA.
Step 6: 5-Amino-6-(1-D-ribitylamino)uracil + L-3,4-Dihydroxybutan-2-one 4-phosphate <=> 6,7-Dimethyl-8-(D-ribityl)lumazine. 5-Amino-6-(1-D-ribitylamino)uracil + L-3,4-Dihydroxybutan-2-one 4-phosphate <=> 6,7-Dimethyl-8-(D-ribityl)lumazine + 2 H2O + Orthophosphate (R04457, EC 2.5.1.78). Catalysed by 6,7-dimethyl-8-ribityllumazine synthase: ribE (MCA1655).
Step 7: 6,7-Dimethyl-8-(D-ribityl)lumazine <=> Riboflavin. 2 6,7-Dimethyl-8-(D-ribityl)lumazine <=> Riboflavin + 5-Amino-6-(1-D-ribitylamino)uracil (R00066, EC 2.5.1.9). Catalysed by riboflavin synthase: ribE-1 (MCA1657), ribE-2 (MCA1865).
Step 8: Riboflavin <=> FMN. ATP + Riboflavin <=> ADP + FMN (R00549, EC 2.7.1.26). Catalysed by riboflavin kinase / FMN adenylyltransferase: ribF (MCA2252).
Step 9: FMN <=> FAD. ATP + FMN <=> Diphosphate + FAD (R00161, EC 2.7.7.2). Catalysed by riboflavin kinase / FMN adenylyltransferase: ribF.

## Reaction sequence 12 (genes listed for only part of it)
Step 1: Chorismate <=> 4-Hydroxybenzoate. 4-Hydroxybenzoate + Pyruvate <=> Chorismate (R01302, EC 4.1.3.40). Catalysed by chorismate lyase: MCA1335; chorismate lyase / 3-hydroxybenzoate synthase: MCA1495.
Step 2: 4-Hydroxybenzoate + all-trans-Polyprenyl diphosphate <=> 4-Hydroxy-3-polyprenylbenzoate. all-trans-Polyprenyl diphosphate + 4-Hydroxybenzoate <=> 4-Hydroxy-3-polyprenylbenzoate + Diphosphate (R05000, EC 2.5.1.39). Catalysed by 4-hydroxybenzoate polyprenyltransferase: ubiA (MCA1336).
Step 3: 4-Hydroxy-3-polyprenylbenzoate <=> 2-Polyprenylphenol. 2-Polyprenylphenol + CO2 <=> 4-Hydroxy-3-polyprenylbenzoate (R04985, EC 4.1.1.98). Catalysed by 4-hydroxy-3-polyprenylbenzoate decarboxylase: MCA3063; flavin prenyltransferase: ubiX (MCA1240).
Step 4: 2-Polyprenylphenol <=> 2-Polyprenyl-6-hydroxyphenol. Reaction R08768. No gene is listed for this step.
Step 5: 2-Polyprenyl-6-hydroxyphenol <=> 2-Polyprenyl-6-methoxyphenol. 2-Polyprenyl-6-hydroxyphenol + S-Adenosyl-L-methionine <=> 2-Polyprenyl-6-methoxyphenol + S-Adenosyl-L-homocysteine (R08769, EC 2.1.1.222). Catalysed by 2-polyprenyl-6-hydroxyphenyl methylase / 3-demethylubiquinone-9 3-methyltransferase: ubiG (MCA1272).
Step 6: 2-Polyprenyl-6-methoxyphenol <=> 2-Methoxy-6-all-trans-polyprenyl-1,4-benzoquinol. 2-Polyprenyl-6-methoxyphenol + Oxygen <=> 2-Methoxy-6-all-trans-polyprenyl-1,4-benzoquinol + H2O (R12658, EC 1.14.13.-). Catalysed by 2-octaprenyl-6-methoxyphenol hydroxylase: ubiH (MCA2769).
Step 7: 2-Methoxy-6-all-trans-polyprenyl-1,4-benzoquinol <=> 5-Methoxy-2-methyl-3-(all-trans-polyprenyl)benzene-1,4-diol. S-Adenosyl-L-methionine + 2-Methoxy-6-all-trans-polyprenyl-1,4-benzoquinol <=> S-Adenosyl-L-homocysteine + 5-Methoxy-2-methyl-3-(all-trans-polyprenyl)benzene-1,4-diol (R09737, EC 2.1.1.201). Catalysed by demethylmenaquinone methyltransferase / 2-methoxy-6-polyprenyl-1,4-benzoquinol methylase: ubiE (MCA2017).
Step 8: 5-Methoxy-2-methyl-3-(all-trans-polyprenyl)benzene-1,4-diol <=> 3-Demethylubiquinol. 5-Methoxy-2-methyl-3-(all-trans-polyprenyl)benzene-1,4-diol + Reduced acceptor + Oxygen <=> 3-Demethylubiquinol + Acceptor + H2O (R12067, EC 1.14.99.60). Catalysed by 3-demethoxyubiquinol 3-hydroxylase: MCA1754.
Step 9: 3-Demethylubiquinol <=> Ubiquinol. S-Adenosyl-L-methionine + 3-Demethylubiquinol <=> S-Adenosyl-L-homocysteine + Ubiquinol (R12657, EC 2.1.1.64). Catalysed by 2-polyprenyl-6-hydroxyphenyl methylase / 3-demethylubiquinone-9 3-methyltransferase: ubiG.

## Reaction sequence 13 (genes listed for only part of it)
Step 1: D-Glyceraldehyde 3-phosphate + Pyruvate <=> 1-Deoxy-D-xylulose 5-phosphate. Pyruvate + D-Glyceraldehyde 3-phosphate <=> 1-Deoxy-D-xylulose 5-phosphate + CO2 (R05636, EC 2.2.1.7). Catalysed by 1-deoxy-D-xylulose-5-phosphate synthase: dxs (MCA0817).
Step 2: 1-Deoxy-D-xylulose 5-phosphate <=> 2-C-Methyl-D-erythritol 4-phosphate. 2-C-Methyl-D-erythritol 4-phosphate + NADP+ <=> 1-Deoxy-D-xylulose 5-phosphate + NADPH + H+ (R05688, EC 1.1.1.267). Catalysed by 1-deoxy-D-xylulose-5-phosphate reductoisomerase: dxr (MCA0573).
Step 3: 2-C-Methyl-D-erythritol 4-phosphate <=> 4-(Cytidine 5'-diphospho)-2-C-methyl-D-erythritol. 2-C-Methyl-D-erythritol 4-phosphate + CTP <=> 4-(Cytidine 5'-diphospho)-2-C-methyl-D-erythritol + Diphosphate (R05633, EC 2.7.7.60). Catalysed by 2-C-methyl-D-erythritol 4-phosphate cytidylyltransferase: ispD (MCA2517).
Step 4: 4-(Cytidine 5'-diphospho)-2-C-methyl-D-erythritol <=> 2-Phospho-4-(cytidine 5'-diphospho)-2-C-methyl-D-erythritol. 4-(Cytidine 5'-diphospho)-2-C-methyl-D-erythritol + ATP <=> 2-Phospho-4-(cytidine 5'-diphospho)-2-C-methyl-D-erythritol + ADP (R05634, EC 2.7.1.148). Catalysed by 4-diphosphocytidyl-2-C-methyl-D-erythritol kinase: ispE (MCA1055).
Step 5: 2-Phospho-4-(cytidine 5'-diphospho)-2-C-methyl-D-erythritol <=> 2-C-Methyl-D-erythritol 2,4-cyclodiphosphate. 2-Phospho-4-(cytidine 5'-diphospho)-2-C-methyl-D-erythritol <=> 2-C-Methyl-D-erythritol 2,4-cyclodiphosphate + CMP (R05637, EC 4.6.1.12). Catalysed by 2-C-methyl-D-erythritol 2,4-cyclodiphosphate synthase: ispF (MCA2518).
Step 6: 2-C-Methyl-D-erythritol 2,4-cyclodiphosphate <=> 1-Hydroxy-2-methyl-2-butenyl 4-diphosphate. 2-C-Methyl-D-erythritol 2,4-cyclodiphosphate + 2 Reduced ferredoxin <=> 1-Hydroxy-2-methyl-2-butenyl 4-diphosphate + H2O + 2 Oxidized ferredoxin (R08689, EC 1.17.7.1). Catalysed by (E)-4-hydroxy-3-methylbut-2-enyl-diphosphate synthase: MCA2483. Alternatively: 1-Hydroxy-2-methyl-2-butenyl 4-diphosphate + H2O + Oxidized flavodoxin <=> 2-C-Methyl-D-erythritol 2,4-cyclodiphosphate + Reduced flavodoxin (R10859, EC 1.17.7.3). Catalysed by (E)-4-hydroxy-3-methylbut-2-enyl-diphosphate synthase: MCA2483.
Step 7: 1-Hydroxy-2-methyl-2-butenyl 4-diphosphate <=> Isopentenyl diphosphate. 1-Hydroxy-2-methyl-2-butenyl 4-diphosphate + 2 Reduced ferredoxin + 2 H+ <=> Isopentenyl diphosphate + 2 Oxidized ferredoxin + H2O (R05884, EC 1.17.7.4). Catalysed by 4-hydroxy-3-methylbut-2-en-1-yl diphosphate reductase: ispH (MCA1815).
Step 8: Isopentenyl diphosphate <=> Dimethylallyl diphosphate. Reaction R01123. No gene is listed for this step.

## Reaction sequence 14 (genes listed for only part of it)
Step 1: D-Ribulose 1,5-bisphosphate <=> 2-Phosphoglycolate + 3-Phospho-D-glycerate. D-Ribulose 1,5-bisphosphate + Oxygen <=> 3-Phospho-D-glycerate + 2-Phosphoglycolate (R03140, EC 4.1.1.39). Catalysed by ribulose-bisphosphate carboxylase large chain: cbbL (MCA2743); ribulose-bisphosphate carboxylase small chain: cbbS (MCA2744).
Step 2: 2-Phosphoglycolate <=> Glycolate. 2-Phosphoglycolate + H2O <=> Glycolate + Orthophosphate (R01334, EC 3.1.3.18). Catalysed by phosphoglycolate phosphatase: cbbZ (MCA2583).
Step 3: Glycolate + Oxygen <=> Glyoxylate + Hydrogen peroxide (R00475, EC 1.1.3.15). Catalysed by glycolate dehydrogenase FAD-linked subunit: glcD (MCA1501); glycolate dehydrogenase FAD-binding subunit: glcE (MCA1500); glycolate dehydrogenase iron-sulfur subunit: MCA1499, MCA1748.
Step 4: Hydrogen peroxide <=> Oxygen. Reaction R00009. No gene is listed for this step.
Step 5: From the product of step 3: Glyoxylate + L-Glutamate <=> 2-Oxoglutarate + Glycine. Glycine + 2-Oxoglutarate <=> Glyoxylate + L-Glutamate (R00372, EC 2.6.1.44, 2.6.1.-). Catalysed by alanine-glyoxylate transaminase / serine-glyoxylate transaminase / serine-pyruvate transaminase: sgaA (MCA1406); 2-aminoadipate transaminase: MCA2997.
Alternative to step 5: Glyoxylate => Glycine. L-Alanine + Glyoxylate <=> Pyruvate + Glycine (R00369, EC 2.6.1.44, 2.6.1.-). Catalysed by alanine-glyoxylate transaminase / serine-glyoxylate transaminase / serine-pyruvate transaminase: sgaA; 2-aminoadipate transaminase: MCA2997.
Step 6: Glycine <=> L-Serine. 5,10-Methylenetetrahydrofolate + Glycine + H2O <=> Tetrahydrofolate + L-Serine (R00945, EC 2.1.2.1). Catalysed by glycine hydroxymethyltransferase: glyA (MCA1660).
Step 7: L-Serine + Glyoxylate <=> Hydroxypyruvate + Glycine (R00588, EC 2.6.1.45). Catalysed by alanine-glyoxylate transaminase / serine-glyoxylate transaminase / serine-pyruvate transaminase: sgaA.
Step 8: Hydroxypyruvate <=> D-Glycerate. Reaction R01388 or R01392. No gene is listed for this step.
Step 9: D-Glycerate <=> 3-Phospho-D-glycerate. ATP + D-Glycerate <=> ADP + 3-Phospho-D-glycerate (R01514, EC 2.7.1.31). Catalysed by D-glycerate 3-kinase: MCA1408.
Step 10: From the product of step 7: Glycine <=> Ammonia. Glycine + Tetrahydrofolate + NAD+ <=> 5,10-Methylenetetrahydrofolate + Ammonia + CO2 + NADH + H+ (R01221, EC 1.4.1.27). Catalysed by glycine cleavage system P protein (glycine dehydrogenase) subunit 1: MCA0349; glycine cleavage system P protein (glycine dehydrogenase) subunit 2: MCA0348; dihydrolipoyl dehydrogenase: lpdA (MCA3002); glycine cleavage system T protein (aminomethyltransferase): gcvT (MCA0350); glycine cleavage system H protein: gcvH (MCA0051).

## Reaction sequence 15 (genes listed for only part of it)
Step 1: L-Aspartate <=> 4-Phospho-L-aspartate. ATP + L-Aspartate <=> ADP + 4-Phospho-L-aspartate (R00480, EC 2.7.2.4). Catalysed by aspartate kinase: MCA0390.
Step 2: 4-Phospho-L-aspartate <=> L-Aspartate 4-semialdehyde. L-Aspartate 4-semialdehyde + Orthophosphate + NADP+ <=> 4-Phospho-L-aspartate + NADPH + H+ (R02291, EC 1.2.1.11). Catalysed by aspartate-semialdehyde dehydrogenase: asd (MCA2062).
Step 3: L-Aspartate 4-semialdehyde <=> (2S,4S)-4-Hydroxy-2,3,4,5-tetrahydrodipicolinate. L-Aspartate 4-semialdehyde + Pyruvate <=> (2S,4S)-4-Hydroxy-2,3,4,5-tetrahydrodipicolinate + H2O (R10147, EC 4.3.3.7). Catalysed by 4-hydroxy-tetrahydrodipicolinate synthase: dapA (MCA0671).
Step 4: (2S,4S)-4-Hydroxy-2,3,4,5-tetrahydrodipicolinate <=> 2,3,4,5-Tetrahydrodipicolinate. 2,3,4,5-Tetrahydrodipicolinate + NAD+ + H2O <=> (2S,4S)-4-Hydroxy-2,3,4,5-tetrahydrodipicolinate + NADH + H+ (R04198, EC 1.17.1.8). Catalysed by 4-hydroxy-tetrahydrodipicolinate reductase: dapB (MCA1854). Alternatively: 2,3,4,5-Tetrahydrodipicolinate + NADP+ + H2O <=> (2S,4S)-4-Hydroxy-2,3,4,5-tetrahydrodipicolinate + NADPH + H+ (R04199, EC 1.17.1.8). Catalysed by 4-hydroxy-tetrahydrodipicolinate reductase: dapB.
Step 5: 2,3,4,5-Tetrahydrodipicolinate <=> LL-2,6-Diaminoheptanedioate. Reaction R07613. No gene is listed for this step.
Step 6: LL-2,6-Diaminoheptanedioate <=> meso-2,6-Diaminoheptanedioate (R02735, EC 5.1.1.7). Catalysed by diaminopimelate epimerase: dapF (MCA0859).
Step 7: meso-2,6-Diaminoheptanedioate <=> L-Lysine. meso-2,6-Diaminoheptanedioate <=> L-Lysine + CO2 (R00451, EC 4.1.1.20). Catalysed by diaminopimelate decarboxylase: lysA (MCA0858).

## Reaction sequence 16 (genes listed for only part of it)
Step 1: L-Aspartate <=> 4-Phospho-L-aspartate. Reaction R00480 (MCA0390), as in step 1 of reaction sequence 15.
Step 2: 4-Phospho-L-aspartate <=> L-Aspartate 4-semialdehyde. Reaction R02291 (asd), as in step 2 of reaction sequence 15.
Step 3: L-Aspartate 4-semialdehyde <=> L-Homoserine. L-Homoserine + NAD+ <=> L-Aspartate 4-semialdehyde + NADH + H+ (R01773, EC 1.1.1.3). Catalysed by homoserine dehydrogenase: hom (MCA0597). Alternatively: L-Homoserine + NADP+ <=> L-Aspartate 4-semialdehyde + NADPH + H+ (R01775, EC 1.1.1.3). Catalysed by homoserine dehydrogenase: hom.
Step 4: L-Homoserine <=> O-Phospho-L-homoserine. Reaction R01771. No gene is listed for this step.
Step 5: O-Phospho-L-homoserine <=> L-Threonine. O-Phospho-L-homoserine + H2O <=> L-Threonine + Orthophosphate (R01466, EC 4.2.3.1). Catalysed by threonine synthase: thrC (MCA0596).

## Reaction sequence 17 (genes listed for only part of it)
Step 1: Ammonia <=> L-Glutamine. ATP + L-Glutamate + Ammonia <=> ADP + Orthophosphate + L-Glutamine (R00253, EC 6.3.1.2). Catalysed by glutamine synthetase: glnA (MCA1677).
Step 2: L-Glutamine <=> Carbamoyl phosphate. 2 ATP + L-Glutamine + HCO3- + H2O <=> 2 ADP + Orthophosphate + L-Glutamate + Carbamoyl phosphate (R00575, EC 6.3.5.5). Catalysed by carbamoyl-phosphate synthase large subunit: carB (MCA1852); carbamoyl-phosphate synthase small subunit: carA (MCA1853).
Step 3: Carbamoyl phosphate <=> L-Citrulline. Carbamoyl phosphate + L-Ornithine <=> Orthophosphate + L-Citrulline (R01398, EC 2.1.3.3). Catalysed by ornithine carbamoyltransferase: atpD-2 (MCA2080).
Step 4: L-Citrulline <=> N-(L-Arginino)succinate. ATP + L-Citrulline + L-Aspartate <=> AMP + Diphosphate + N-(L-Arginino)succinate (R01954, EC 6.3.4.5). Catalysed by argininosuccinate synthase: argG (MCA1099).
Step 5: N-(L-Arginino)succinate <=> L-Arginine. N-(L-Arginino)succinate <=> Fumarate + L-Arginine (R01086, EC 4.3.2.1). Catalysed by argininosuccinate lyase: argH (MCA1248).
Step 6: L-Arginine <=> CO2 + Ammonia. Reaction R13308. No gene is listed for this step.

## Reaction sequence 18 (genes listed for only part of it)
Step 1: Acetyl-CoA + Oxaloacetate <=> Citrate. Citrate + CoA <=> Acetyl-CoA + H2O + Oxaloacetate (R00351, EC 2.3.3.1). Catalysed by citrate synthase: gltA (MCA0847).
Step 2: Citrate <=> cis-Aconitate. Citrate <=> cis-Aconitate + H2O (R01325, EC 4.2.1.3). Catalysed by aconitate hydratase 2 / 2-methylisocitrate dehydratase: MCA2485.
Step 3: cis-Aconitate <=> Isocitrate. Isocitrate <=> cis-Aconitate + H2O (R01900, EC 4.2.1.3). Catalysed by aconitate hydratase 2 / 2-methylisocitrate dehydratase: MCA2485.
Step 4: Isocitrate <=> Glyoxylate. Reaction R00479. No gene is listed for this step.
Step 5: Acetyl-CoA + Glyoxylate => (S)-Malate. Reaction R00472 or R00473 then R10612. No gene is listed for this step.
Step 6: (S)-Malate <=> Oxaloacetate. (S)-Malate + NAD+ <=> Oxaloacetate + NADH + H+ (R00342, EC 1.1.1.37). Catalysed by malate dehydrogenase: mdh (MCA0610).

## Reaction sequence 19 (genes listed for only part of it)
Step 1: D-Glucose 1-phosphate <=> ADP-glucose. ATP + D-Glucose 1-phosphate <=> Diphosphate + ADP-glucose (R00948, EC 2.7.7.27). Catalysed by glucose-1-phosphate adenylyltransferase: glgC (MCA1474).
Step 2: ADP-glucose <=> Amylose. ADP-glucose + Amylose <=> ADP + Amylose (R02421, EC 2.4.1.21). Catalysed by starch synthase: glgA (MCA1476), MCA2606.
Step 3: Amylose <=> Starch (R02110, EC 2.4.1.18). Catalysed by 1,4-alpha-glucan branching enzyme: glgB (MCA1475).
Step 4: Starch <=> Maltodextrin. Starch + n H2O <=> (n+1) Maltodextrin (R11261, EC 3.2.1.68). Catalysed by isoamylase: glgX (MCA0296).
Step 5: Maltodextrin <=> 1-alpha-D-[(1->4)-alpha-D-Glucosyl](n-1)-alpha-D-glucopyranoside. Reaction R01824. No gene is listed for this step.
Step 6: 1-alpha-D-[(1->4)-alpha-D-Glucosyl](n-1)-alpha-D-glucopyranoside <=> alpha,alpha-Trehalose. Reaction R11256. No gene is listed for this step.

## Reaction sequence 20
Step 1: Dimethylallyl diphosphate + Isopentenyl diphosphate <=> Geranyl diphosphate. Dimethylallyl diphosphate + Isopentenyl diphosphate <=> Diphosphate + Geranyl diphosphate (R01658, EC 2.5.1.1). Catalysed by geranylgeranyl diphosphate synthase, type II: ispA (MCA0818).
Step 2: Geranyl diphosphate + Isopentenyl diphosphate <=> trans,trans-Farnesyl diphosphate. Geranyl diphosphate + Isopentenyl diphosphate <=> Diphosphate + trans,trans-Farnesyl diphosphate (R02003, EC 2.5.1.10). Catalysed by geranylgeranyl diphosphate synthase, type II: ispA.
Step 3: trans,trans-Farnesyl diphosphate + Isopentenyl diphosphate <=> Geranylgeranyl diphosphate. trans,trans-Farnesyl diphosphate + Isopentenyl diphosphate <=> Diphosphate + Geranylgeranyl diphosphate (R02061, EC 2.5.1.29). Catalysed by geranylgeranyl diphosphate synthase, type II: ispA.

## Further reactions
Obtusifoliol <=> 4alpha-Methyl-5alpha-ergosta-8,14,24(28)-trien-3beta-ol. Obtusifoliol + 3 [Reduced NADPH---hemoprotein reductase] + 3 Oxygen <=> 4alpha-Methyl-5alpha-ergosta-8,14,24(28)-trien-3beta-ol + Formate + 3 [Oxidized NADPH---hemoprotein reductase] + 4 H2O (R05731, EC 1.14.14.154). Catalysed by sterol 14alpha-demethylase: cyp51 (MCA2711).
Isofucosterol <=> beta-Sitosterol. Isofucosterol + NADPH + H+ <=> beta-Sitosterol + NADP+ (R07488, EC 1.3.1.-). Catalysed by Delta24-sterol reductase: MCA1404.
24-Methylenecholesterol <=> Campesterol. 24-Methylenecholesterol + NADPH + H+ <=> Campesterol + NADP+ (R07493, EC 1.3.1.-). Catalysed by Delta24-sterol reductase: MCA1404.
trans,trans-Farnesyl diphosphate <=> Presqualene diphosphate. 2 trans,trans-Farnesyl diphosphate <=> Diphosphate + Presqualene diphosphate (R00702, EC 2.5.1.96). Catalysed by 4,4'-diapophytoene synthase: sqs (MCA0813).
Squalene <=> (S)-2,3-Epoxysqualene. Squalene + Oxygen + [Reduced NADPH---hemoprotein reductase] <=> (S)-2,3-Epoxysqualene + [Oxidized NADPH---hemoprotein reductase] + H2O (R02874, EC 1.14.14.17). Catalysed by squalene monooxygenase: MCA2872.
Lanosterol <=> 4,4-Dimethyl-5alpha-cholesta-8,14,24-trien-3beta-ol. Lanosterol + 3 [Reduced NADPH---hemoprotein reductase] + 3 Oxygen <=> 4,4-Dimethyl-5alpha-cholesta-8,14,24-trien-3beta-ol + Formate + 3 [Oxidized NADPH---hemoprotein reductase] + 4 H2O (R05640, EC 1.14.14.154). Catalysed by sterol 14alpha-demethylase: cyp51.
trans-Anhydromevalonate 5-phosphate <=> Isopentenyl phosphate. trans-Anhydromevalonate 5-phosphate <=> Isopentenyl phosphate + CO2 (R12895, EC 4.1.1.126). Catalysed by flavin prenyltransferase: ubiX.
Demethylmenaquinol <=> Menaquinol. Demethylmenaquinol + S-Adenosyl-L-methionine <=> Menaquinol + S-Adenosyl-L-homocysteine (R09736, EC 2.1.1.163). Catalysed by demethylmenaquinone methyltransferase / 2-methoxy-6-polyprenyl-1,4-benzoquinol methylase: ubiE.
D-Fructose 6-phosphate <=> D-Mannose 6-phosphate. D-Mannose 6-phosphate <=> D-Fructose 6-phosphate (R00772, EC 5.3.1.8). Catalysed by mannose-1-phosphate guanylyltransferase / mannose-6-phosphate isomerase: MCA2033.
D-Mannose 6-phosphate <=> D-Mannose 1-phosphate (R01818, EC 5.4.2.8). Catalysed by phosphomannomutase / phosphoglucomutase: MCA2782.
D-Mannose 1-phosphate <=> GDP-mannose. GTP + D-Mannose 1-phosphate <=> Diphosphate + GDP-mannose (R00885, EC 2.7.7.13). Catalysed by mannose-1-phosphate guanylyltransferase / mannose-6-phosphate isomerase: MCA2033.

The pathway described above: Biosynthesis of secondary metabolites - Methylococcus capsulatus
KEGG pathway mca01110
Class: Pathway map
